One subsystem of Lactobacillus casei LC2W (Tjmoutinho/Lactobacillus), a genome-scale metabolic model of Lacticaseibacillus casei LC2W: 3 reactions and 5 genes.
The model file names no subsystems; reactions are grouped by the subsystem or pathway that their identifiers have in BiGG, VMH, KEGG or MetaCyc, so a group may be only a fragment of its pathway.

1. galactarate hydro-lyase (5-dehydro-4-deoxy-D-glucarate-forming), EC 4.2.1.42
   D-Mucic acid -> H2O + 5-Dehydro-4-deoxy-D-glucarate  (cytosol)
   Genes: 999378_._3_._peg_._1228 or 999378_._3_._peg_._2095 or 999378_._3_._peg_._2139

2. L-ascorbate 6-phosphate lactonase, EC 3.1.1.-
   H2O + L-Ascorbate 6-phosphate -> 3-keto-L-gulonate-6-phosphate  (cytosol)
   Genes: 999378_._3_._peg_._2842

3. rxn07493, EC 2.7.7.-, 2.7.7.69
   Phosphate + H+ + GDP-L-galactose <-> GDP + L-Galactose 1-phosphate  (cytosol)
   Genes: 999378_._3_._peg_._1519

Subsystem: Ascorbate and aldarate metabolism